One subsystem of 504_or_mb1_mdr_rdr_dp_mb2_lib_bz_fix (JorgeAEP/JorgeEspejel_MasterThesis), a genome-scale metabolic model of an organism or community that the file does not name: 3 reactions and 1 gene.
The model file names no subsystems; reactions are grouped by the subsystem or pathway that their identifiers have in BiGG, VMH, KEGG or MetaCyc, so a group may be only a fragment of its pathway.

1. 3R-3-Hydroxybutanoyl-acyl-carrier-protein hydro-lyase
   R-3-Hydroxybutanoyl-acyl-carrier protein ⇌ But-2-enoyl-[acyl-carrier protein] + H2O  (cytosol)

2. 3R-3-Hydroxybutanoyl-acyl-carrier protein NADP oxidoreductase
   NADP+ + R-3-Hydroxybutanoyl-acyl-carrier protein ⇌ Acetoacetyl-ACP + H+ + NADPH  (cytosol)
   Genes: BJFLDI_05582

3. Transport by Glut-5 Transporter into Extracellular Space
   D-Glucarate [extracellular space] ⇌ D-Glucarate [cytosol]

Subsystem: Lipid Metabolism